# De Novo Triacylglycerol Biosynthesis TG(20:3(8Z,11Z,14Z)/20:3(8Z,11Z,14Z)/20:3(8Z,11Z,14Z)) (SMP0091970, PW092991)

Organism: Rattus norvegicus
Category: Metabolite Pathway / Metabolic

## Description
A triglyceride (TG, triacylglycerol, TAG, or triacylglyceride) is an ester derived from glycerol and three fatty acids. Triglycerides are the main constituents of body fat in humans and other animals, as well as vegetable fat. They are also present in the blood to enable the bidirectional transference of adipose fat and blood glucose from the liver, and are a major component of human skin oils (Wikipedia). De novo biosynthesis of triglycerides is also known as the phosphatidic acid pathway, and it is mainly associated with the liver and adipose tissue. All membrane-localized enzymes are coloured dark green in the image. First, dihydroxyacetone phosphate (or glycerone phosphate) from glycolysis is used by the cytosolic enzyme glycerol-3-phosphate dehydrogenase [NAD(+)] to synthesize sn-glycerol 3-phosphate. Second, the mitochondrial outer membrane enzyme glycerol-3-phosphate acyltransferase esterifies an acyl-group to the sn-1 position of sn-glycerol 3-phosphate to form 1-acyl-sn-glycerol 3-phosphate (lysophosphatidic acid or LPA). The next three steps are localized to the endoplasmic reticulum membrane. The enzyme 1-acyl-sn-glycerol-3-phosphate acyltransferase converts LPA into phosphatidic acid (1,2-diacyl-sn-glycerol 3-phosphate) by esterifying an acyl-group to the sn-2 position of the glycerol backbone. Next, magnesium-dependent phosphatidate phosphatase catalyzes the conversion of phosphatidic acid into diacylglycerol. Last, the enzyme diacylglycerol O-acyltransferase synthesizes triacylglycerol from diacylglycerol and a fatty acyl-CoA.

## Proteins
Glycerol-3-phosphate dehydrogenase [NAD(+)] (Gpd1l, D3ZAP9); Glycerol-3-phosphate acyltransferase 2, mitochondrial (Gpat2, D3ZI76); 1-acylglycerol-3-phosphate O-acyltransferase 1; Lipin 2; Diacylglycerol O-acyltransferase 1 (Dgat1, Q9ERM3)

## Metabolites
Coenzyme A; DG(20:3(8Z,11Z,14Z)/20:3(8Z,11Z,14Z)/0:0); Dihomo-gamma-Linolenoyl-CoA; Dihydroxyacetone phosphate; Glycerol 3-phosphate; Hydrogen Ion; LPA(20:3(8Z,11Z,14Z)/0:0); NAD; NADH; PA(20:3(8Z,11Z,14Z)/20:3(8Z,11Z,14Z)); Phosphate; TG(20:3(8Z,11Z,14Z)/20:3(8Z,11Z,14Z)/20:3(8Z,11Z,14Z)); Water

## Reactions
1. NADH + Dihydroxyacetone phosphate + Hydrogen Ion => NAD + Glycerol 3-phosphate; enzyme: Glycerol-3-phosphate dehydrogenase [NAD(+)], cytoplasmic (Gpd1l)
2. Dihomo-gamma-Linolenoyl-CoA + Glycerol 3-phosphate => Coenzyme A + LPA(20:3(8Z,11Z,14Z)/0:0); enzyme: Glycerol-3-phosphate acyltransferase 2, mitochondrial (Gpat2)
3. Transport: LPA(20:3(8Z,11Z,14Z)/0:0) [Mitochondrial Outer Membrane] => LPA(20:3(8Z,11Z,14Z)/0:0) [Endoplasmic Reticulum Membrane]
4. Dihomo-gamma-Linolenoyl-CoA + LPA(20:3(8Z,11Z,14Z)/0:0) => Coenzyme A + PA(20:3(8Z,11Z,14Z)/20:3(8Z,11Z,14Z)); enzyme: 1-acylglycerol-3-phosphate O-acyltransferase 1
5. Water + PA(20:3(8Z,11Z,14Z)/20:3(8Z,11Z,14Z)) => DG(20:3(8Z,11Z,14Z)/20:3(8Z,11Z,14Z)/0:0) + Phosphate; enzyme: Lipin 2
6. Dihomo-gamma-Linolenoyl-CoA + DG(20:3(8Z,11Z,14Z)/20:3(8Z,11Z,14Z)/0:0) => Coenzyme A + TG(20:3(8Z,11Z,14Z)/20:3(8Z,11Z,14Z)/20:3(8Z,11Z,14Z)); enzyme: Diacylglycerol O-acyltransferase (Dgat1)

## Linked pathways
Glycolysis via Dihydroxyacetone phosphate

## References
PMID 15057822, PMID 22673903